A KEGG organism pathway
Organism: Bacillus sp. BH072 (Prokaryotes > Bacteria > Bacilli > Bacillus)
Projected from a reference pathway through KEGG orthologs, so not all of it need apply to this organism.

Reactions
L-Tyrosine => L-Tyrosyl-tRNA(Tyr). ATP + L-Tyrosine + tRNA(Tyr) <=> AMP + Diphosphate + L-Tyrosyl-tRNA(Tyr) (R02918, EC 6.1.1.1). Catalysed by tyrosyl-tRNA synthetase: OY17_01495, OY17_16715.
L-Alanine => L-Alanyl-tRNA. ATP + L-Alanine + tRNA(Ala) <=> AMP + Diphosphate + L-Alanyl-tRNA (R03038, EC 6.1.1.7). Catalysed by alanyl-tRNA synthetase: alaS (OY17_15535).
L-Arginine => L-Arginyl-tRNA(Arg). ATP + L-Arginine + tRNA(Arg) <=> AMP + Diphosphate + L-Arginyl-tRNA(Arg) (R03646, EC 6.1.1.19). Catalysed by arginyl-tRNA synthetase: argS (OY17_00915).
L-Asparagine => L-Asparaginyl-tRNA(Asn). ATP + L-Asparagine + tRNA(Asn) <=> AMP + Diphosphate + L-Asparaginyl-tRNA(Asn) (R03648, EC 6.1.1.22). Catalysed by asparaginyl-tRNA synthetase: asnC (OY17_13535).
L-Asparaginyl-tRNA(Asn) => L-Aspartyl-tRNA(Asn). L-Asparaginyl-tRNA(Asn) + L-Glutamate + Orthophosphate + ADP <=> L-Aspartyl-tRNA(Asn) + L-Glutamine + ATP + H2O (R04212, EC 6.3.5.6). Catalysed by aspartyl-tRNA(Asn)/glutamyl-tRNA(Gln) amidotransferase subunit A: gatA (OY17_06180); aspartyl-tRNA(Asn)/glutamyl-tRNA(Gln) amidotransferase subunit B: OY17_06185; aspartyl-tRNA(Asn)/glutamyl-tRNA(Gln) amidotransferase subunit C: OY17_06175.
L-Cysteine => L-Cysteinyl-tRNA(Cys). ATP + L-Cysteine + tRNA(Cys) <=> AMP + Diphosphate + L-Cysteinyl-tRNA(Cys) (R03650, EC 6.1.1.16). Catalysed by cysteinyl-tRNA synthetase: OY17_03350.
L-Glutamate => L-Glutamyl-tRNA(Gln). ATP + L-Glutamate + tRNA(Gln) <=> AMP + Diphosphate + L-Glutamyl-tRNA(Gln) (R03651, EC 6.1.1.24). Catalysed by nondiscriminating glutamyl-tRNA synthetase: OY17_03340.
Glutaminyl-tRNA => L-Glutamyl-tRNA(Gln). Glutaminyl-tRNA + L-Glutamate + Orthophosphate + ADP <=> L-Glutamyl-tRNA(Gln) + L-Glutamine + ATP + H2O (R03905, EC 6.3.5.7). Catalysed by aspartyl-tRNA(Asn)/glutamyl-tRNA(Gln) amidotransferase subunit A: gatA; aspartyl-tRNA(Asn)/glutamyl-tRNA(Gln) amidotransferase subunit B: OY17_06185; aspartyl-tRNA(Asn)/glutamyl-tRNA(Gln) amidotransferase subunit C: OY17_06175.
Glycine => Glycyl-tRNA(Gly). ATP + Glycine + tRNA(Gly) <=> AMP + Diphosphate + Glycyl-tRNA(Gly) (R03654, EC 6.1.1.14). Catalysed by glycyl-tRNA synthetase alpha chain: OY17_15040; glycyl-tRNA synthetase beta chain: OY17_15035.
L-Histidine => L-Histidyl-tRNA(His). ATP + L-Histidine + tRNA(His) <=> AMP + Diphosphate + L-Histidyl-tRNA(His) (R03655, EC 6.1.1.21). Catalysed by histidyl-tRNA synthetase: OY17_15615.
L-Isoleucine => L-Isoleucyl-tRNA(Ile). ATP + L-Isoleucine + tRNA(Ile) <=> AMP + Diphosphate + L-Isoleucyl-tRNA(Ile) (R03656, EC 6.1.1.5). Catalysed by isoleucyl-tRNA synthetase: ileS (OY17_10705).
L-Leucine => L-Leucyl-tRNA. ATP + L-Leucine + tRNA(Leu) <=> AMP + Diphosphate + L-Leucyl-tRNA (R03657, EC 6.1.1.4). Catalysed by leucyl-tRNA synthetase: OY17_16955.
L-Lysine => L-Lysyl-tRNA. ATP + L-Lysine + tRNA(Lys) <=> AMP + Diphosphate + L-Lysyl-tRNA (R03658, EC 6.1.1.6). Catalysed by lysyl-tRNA synthetase, class II: OY17_03215.
L-Methionine => L-Methionyl-tRNA. ATP + L-Methionine + tRNA(Met) <=> AMP + Diphosphate + L-Methionyl-tRNA (R03659, EC 6.1.1.10). Catalysed by methionyl-tRNA synthetase: OY17_02985.
L-Methionyl-tRNA + 10-Formyltetrahydrofolate <=> Tetrahydrofolate + N-Formylmethionyl-tRNA (R03940, EC 2.1.2.9). Catalysed by methionyl-tRNA formyltransferase: OY17_10860.
L-Phenylalanine => L-Phenylalanyl-tRNA(Phe). ATP + L-Phenylalanine + tRNA(Phe) <=> AMP + Diphosphate + L-Phenylalanyl-tRNA(Phe) (R03660, EC 6.1.1.20). Catalysed by phenylalanyl-tRNA synthetase alpha chain: pheS (OY17_16160); phenylalanyl-tRNA synthetase beta chain: OY17_16155.
L-Proline => L-Prolyl-tRNA(Pro). ATP + L-Proline + tRNA(Pro) <=> AMP + Diphosphate + L-Prolyl-tRNA(Pro) (R03661, EC 6.1.1.15). Catalysed by prolyl-tRNA synthetase: OY17_11285.
L-Serine => L-Seryl-tRNA(Ser). ATP + L-Serine + tRNA(Ser) <=> AMP + Diphosphate + L-Seryl-tRNA(Ser) (R03662, EC 6.1.1.11). Catalysed by seryl-tRNA synthetase: OY17_02825.
L-Threonine => L-Threonyl-tRNA(Thr). ATP + L-Threonine + tRNA(Thr) <=> AMP + Diphosphate + L-Threonyl-tRNA(Thr) (R03663, EC 6.1.1.3). Catalysed by threonyl-tRNA synthetase: OY17_12420, OY17_16300.
L-Tryptophan => L-Tryptophanyl-tRNA(Trp). ATP + L-Tryptophan + tRNA(Trp) <=> AMP + Diphosphate + L-Tryptophanyl-tRNA(Trp) (R03664, EC 6.1.1.2). Catalysed by tryptophanyl-tRNA synthetase: OY17_08410.
L-Valine => L-Valyl-tRNA(Val). ATP + L-Valine + tRNA(Val) <=> AMP + Diphosphate + L-Valyl-tRNA(Val) (R03665, EC 6.1.1.9). Catalysed by valyl-tRNA synthetase: valS (OY17_15850).
L-Aspartate => L-Aspartyl-tRNA(Asp). tRNA(Asp) + L-Aspartate + ATP <=> L-Aspartyl-tRNA(Asp) + Diphosphate + AMP (R05577, EC 6.1.1.12). Catalysed by aspartyl-tRNA synthetase: aspS (OY17_15610).
L-Glutamate => L-Glutamyl-tRNA(Glu). tRNA(Glu) + L-Glutamate + ATP <=> L-Glutamyl-tRNA(Glu) + Diphosphate + AMP (R05578, EC 6.1.1.24). Catalysed by nondiscriminating glutamyl-tRNA synthetase: OY17_03340.
L-Serine => L-Seryl-tRNA(Sec). ATP + L-Serine + tRNA(Sec) <=> AMP + Diphosphate + L-Seryl-tRNA(Sec) (R08218, EC 6.1.1.11). Catalysed by seryl-tRNA synthetase: OY17_02825.

Other genes on the map
OY17_02785: tRNA-Ala [K14218]
OY17_02900: tRNA-Ala [K14218]
OY17_03275: tRNA-Ala [K14218]
OY17_17295: tRNA-Ala [K14218]
OY17_17425: tRNA-Ala [K14218]
OY17_03265: tRNA-Arg [K14219]
OY17_03700: tRNA-Arg [K14219]
OY17_05765: tRNA-Arg [K14219]
OY17_12390: tRNA-Arg [K14219]
OY17_16005: tRNA-Arg [K14219]
OY17_16010: tRNA-Arg [K14219]
OY17_17305: tRNA-Arg [K14219]
OY17_19170: tRNA-Arg [K14219]
OY17_03685: tRNA-Asn [K14220]
OY17_05185: tRNA-Asn [K14220]
OY17_07085: tRNA-Asn [K14220]
OY17_17245: tRNA-Asn [K14220]
OY17_02380: tRNA-Asp [K14221]
OY17_05795: tRNA-Asp [K14221]
OY17_07110: tRNA-Asp [K14221]
OY17_17270: tRNA-Asp [K14221]
OY17_07150: tRNA-Cys [K14222]
OY17_03835: tRNA-Gln [K14223]
OY17_05200: tRNA-Gln [K14223]
OY17_07140: tRNA-Gln [K14223]
OY17_14820: tRNA-Gln [K14223]
OY17_02385: tRNA-Glu [K14224]
OY17_03120: tRNA-Glu [K14224]
OY17_03815: tRNA-Glu [K14224]
OY17_05195: tRNA-Glu [K14224]
OY17_07095: tRNA-Glu [K14224]
OY17_17235: tRNA-Glu [K14224]
OY17_03255: tRNA-Gly [K14225]
OY17_03695: tRNA-Gly [K14225]
OY17_05770: tRNA-Gly [K14225]
OY17_07145: tRNA-Gly [K14225]
OY17_07265: tRNA-Gly [K14225]
OY17_17255: tRNA-Gly [K14225]
OY17_17315: tRNA-Gly [K14225]
OY17_07135: tRNA-His [K14226]
OY17_17260: tRNA-His [K14226]
OY17_02780: tRNA-Ile [K14227]
OY17_02895: tRNA-Ile [K14227]
OY17_17250: tRNA-Ile [K14227]
OY17_03250: tRNA-Leu [K14228]
OY17_03260: tRNA-Leu [K14228]
OY17_05210: tRNA-Leu [K14228]
OY17_05215: tRNA-Leu [K14228]
OY17_07155: tRNA-Leu [K14228]
OY17_07160: tRNA-Leu [K14228]
OY17_17310: tRNA-Leu [K14228]
OY17_17320: tRNA-Leu [K14228]
OY17_02390: tRNA-Lys [K14229]
OY17_03245: tRNA-Lys [K14229]
OY17_05205: tRNA-Lys [K14229]
OY17_17325: tRNA-Lys [K14229]
OY17_03115: tRNA-Met [K14230]
OY17_05790: tRNA-Met [K14230]
OY17_07105: tRNA-Met [K14230]
OY17_17275: tRNA-Met [K14230]
OY17_17285: tRNA-Met [K14230]
OY17_17290: tRNA-Met [K14230]
OY17_02375: tRNA-Phe [K14231]
OY17_07115: tRNA-Phe [K14231]
OY17_17265: tRNA-Phe [K14231]
OY17_03270: tRNA-Pro [K14232]
OY17_03705: tRNA-Pro [K14232]
OY17_17300: tRNA-Pro [K14232]
OY17_02835: tRNA-Ser [K14233]
OY17_05190: tRNA-Ser [K14233]
OY17_07090: tRNA-Ser [K14233]
OY17_17240: tRNA-Ser [K14233]
OY17_17280: tRNA-Ser [K14233]
OY17_03240: tRNA-Thr [K14234]
OY17_03690: tRNA-Thr [K14234]
OY17_03825: tRNA-Thr [K14234]
OY17_07120: tRNA-Thr [K14234]
OY17_17330: tRNA-Thr [K14234]
OY17_07130: tRNA-Trp [K14235]
OY17_03830: tRNA-Tyr [K14236]
OY17_07125: tRNA-Tyr [K14236]
OY17_03235: tRNA-Val [K14237]
OY17_03820: tRNA-Val [K14237]
OY17_07100: tRNA-Val [K14237]
OY17_08675: tRNA-Val [K14237]
OY17_17335: tRNA-Val [K14237]

This pathway is Aminoacyl-tRNA biosynthesis - Bacillus sp. BH072.
KEGG pathway bacb00970
Class: Genetic Information Processing > Translation
